A KEGG organism pathway
Organism: Psychrobacter sp. PRwf-1 (Prokaryotes > Bacteria > other Gammaproteobacteria > Psychrobacter)
Projected from a reference pathway through KEGG orthologs, so not all of it need apply to this organism.

[Reaction sequence 1]
Step 1: Pimeloyl-[acyl-carrier protein] => 8-Amino-7-oxononanoate. Pimeloyl-[acyl-carrier protein] + L-Alanine <=> 8-Amino-7-oxononanoate + Acyl-carrier protein + CO2 (R10124, EC 2.3.1.47). Catalysed by 8-amino-7-oxononanoate synthase: PsycPRwf_2370.
Step 2: New starting compound: Pimeloyl-CoA => 8-Amino-7-oxononanoate. Pimeloyl-CoA + L-Alanine <=> 8-Amino-7-oxononanoate + CoA + CO2 (R03210, EC 2.3.1.47). Catalysed by 8-amino-7-oxononanoate synthase: PsycPRwf_2370.
Step 3: 8-Amino-7-oxononanoate => 7,8-Diaminononanoate. S-Adenosyl-L-methionine + 8-Amino-7-oxononanoate <=> S-Adenosyl-4-methylthio-2-oxobutanoate + 7,8-Diaminononanoate (R03231, EC 2.6.1.62). Catalysed by adenosylmethionine---8-amino-7-oxononanoate aminotransferase: PsycPRwf_1164.
Step 4: 7,8-Diaminononanoate => Dethiobiotin. ATP + 7,8-Diaminononanoate + CO2 <=> ADP + Orthophosphate + Dethiobiotin (R03182, EC 6.3.3.3). Catalysed by dethiobiotin synthetase: PsycPRwf_1160, PsycPRwf_1163.
Step 5: Dethiobiotin => Biotin. Dethiobiotin + Sulfur donor + 2 S-Adenosyl-L-methionine + 2 e- + 2 H+ <=> Biotin + 2 L-Methionine + 2 5'-Deoxyadenosine (R01078, EC 2.8.1.6). Catalysed by biotin synthase: PsycPRwf_2187.

[Reaction sequence 2 (genes listed for only part of it)]
Step 1: Malonyl-[acyl-carrier protein] => Malonyl-[acp] methyl ester. Reaction R09543. No gene is listed for this step.
Step 2: Malonyl-[acp] methyl ester => 3-Ketoglutaryl-[acp] methyl ester. Malonyl-[acp] methyl ester + Malonyl-[acyl-carrier protein] <=> 3-Ketoglutaryl-[acp] methyl ester + CO2 + Acyl-carrier protein (R10115, EC 2.3.1.179). Catalysed by 3-oxoacyl-[acyl-carrier-protein] synthase II: PsycPRwf_0208.
Step 3: 3-Ketoglutaryl-[acp] methyl ester => 3-Hydroxyglutaryl-[acp] methyl ester. 3-Ketoglutaryl-[acp] methyl ester + NADPH + H+ <=> 3-Hydroxyglutaryl-[acp] methyl ester + NADP+ (R10116, EC 1.1.1.100). Catalysed by 3-oxoacyl-[acyl-carrier protein] reductase: PsycPRwf_0457, PsycPRwf_1389.
Step 4: 3-Hydroxyglutaryl-[acp] methyl ester => Enoylglutaryl-[acp] methyl ester. 3-Hydroxyglutaryl-[acp] methyl ester <=> Enoylglutaryl-[acp] methyl ester + H2O (R10117, EC 4.2.1.59). Catalysed by 3-hydroxyacyl-[acyl-carrier-protein] dehydratase: PsycPRwf_1794.
Step 5: Enoylglutaryl-[acp] methyl ester => Glutaryl-[acp] methyl ester. Enoylglutaryl-[acp] methyl ester + NADPH + H+ <=> Glutaryl-[acp] methyl ester + NADP+ (R10118, EC 1.3.1.10). Catalysed by enoyl-[acyl-carrier protein] reductase I: PsycPRwf_0956.
Step 6: Glutaryl-[acp] methyl ester => 3-Ketopimeloyl-[acp] methyl ester. Glutaryl-[acp] methyl ester + Malonyl-[acyl-carrier protein] <=> 3-Ketopimeloyl-[acp] methyl ester + CO2 + Acyl-carrier protein (R10119, EC 2.3.1.179). Catalysed by 3-oxoacyl-[acyl-carrier-protein] synthase II: PsycPRwf_0208.
Step 7: 3-Ketopimeloyl-[acp] methyl ester => 3-Hydroxypimeloyl-[acp] methyl ester. 3-Ketopimeloyl-[acp] methyl ester + NADPH + H+ <=> 3-Hydroxypimeloyl-[acp] methyl ester + NADP+ (R10120, EC 1.1.1.100). Catalysed by 3-oxoacyl-[acyl-carrier protein] reductase: PsycPRwf_0457, PsycPRwf_1389.
Step 8: 3-Hydroxypimeloyl-[acp] methyl ester => Enoylpimeloyl-[acp] methyl ester. 3-Hydroxypimeloyl-[acp] methyl ester <=> Enoylpimeloyl-[acp] methyl ester + H2O (R10121, EC 4.2.1.59). Catalysed by 3-hydroxyacyl-[acyl-carrier-protein] dehydratase: PsycPRwf_1794.
Step 9: Enoylpimeloyl-[acp] methyl ester => Pimeloyl-[acyl-carrier protein] methyl ester. Enoylpimeloyl-[acp] methyl ester + NADPH + H+ <=> Pimeloyl-[acyl-carrier protein] methyl ester + NADP+ (R10122, EC 1.3.1.10). Catalysed by enoyl-[acyl-carrier protein] reductase I: PsycPRwf_0956.
Step 10: Pimeloyl-[acyl-carrier protein] methyl ester => Pimeloyl-[acyl-carrier protein]. Reaction R09725. No gene is listed for this step.

[Further reactions]
8-Amino-7-(carboxyamino)nonanoate => Dethiobiotin. 8-Amino-7-(carboxyamino)nonanoate + ATP <=> Dethiobiotin + ADP + Orthophosphate (R12934, EC 6.3.3.3). Catalysed by dethiobiotin synthetase: PsycPRwf_1160, PsycPRwf_1163.
Biotin => Biotinyl-5'-AMP. ATP + Biotin <=> Diphosphate + Biotinyl-5'-AMP (R01074, EC 6.3.4.15). Catalysed by BirA family transcriptional regulator, biotin operon repressor / biotin---[acetyl-CoA-carboxylase] ligase: PsycPRwf_0465.
Biotinyl-5'-AMP => Holo-[carboxylase]. Biotinyl-5'-AMP + Apo-[carboxylase] <=> AMP + Holo-[carboxylase] (R05145, EC 6.3.4.15). Catalysed by BirA family transcriptional regulator, biotin operon repressor / biotin---[acetyl-CoA-carboxylase] ligase: PsycPRwf_0465.

The pathway described above: Biotin metabolism - Psychrobacter sp. PRwf-1
KEGG pathway prw00780
Class: Metabolism > Metabolism of cofactors and vitamins

[Modules complete in this genome]
Biotin biosynthesis, pimeloyl-ACP/CoA => biotin (M00123)
